De Novo Triacylglycerol Biosynthesis TG(18:0/18:4(6Z,9Z,12Z,15Z)/20:2(11Z,14Z)) (SMP0032955, PW033857)

Organism: Homo sapiens
Category: Metabolic

Description
A triglyceride (TG, triacylglycerol, TAG, or triacylglyceride) is an ester derived from glycerol and three fatty acids. Triglycerides are the main constituents of body fat in humans and other animals, as well as vegetable fat. They are also present in the blood to enable the bidirectional transference of adipose fat and blood glucose from the liver, and are a major component of human skin oils. (Wikipedia) De novo biosynthesis of triglycerides is also known as the phosphatidic acid pathway, and it is mainly associated with the liver and adipose tissue. All membrane-localized enzymes are coloured dark green in the image. First, dihydroxyacetone phosphate (or glycerone phosphate) from glycolysis is used by the cytosolic enzyme glycerol-3-phosphate dehydrogenase [NAD(+)] to synthesize sn-glycerol 3-phosphate. Second, the mitochondrial outer membrane enzyme glycerol-3-phosphate acyltransferase esterifies an acyl-group to the sn-1 position of sn-glycerol 3-phosphate to form 1-acyl-sn-glycerol 3-phosphate (lysophosphatidic acid or LPA). The next three steps are localized to the endoplasmic reticulum membrane. The enzyme 1-acyl-sn-glycerol-3-phosphate acyltransferase converts LPA into phosphatidic acid (1,2-diacyl-sn-glycerol 3-phosphate) by esterifying an acyl-group to the sn-2 position of the glycerol backbone. Next, magnesium-dependent phosphatidate phosphatase catalyzes the conversion of phosphatidic acid into diacylglycerol. Last, the enzyme diacylglycerol O-acyltransferase synthesizes triacylglycerol from diacylglycerol and a fatty acyl-CoA.

Reactions and transport
1. NADH + Dihydroxyacetone phosphate + Hydrogen Ion => NAD + Glycerol 3-phosphate; catalyst: Glycerol-3-phosphate dehydrogenase [NAD(+)], cytoplasmic (GPD1)
2. Stearoyl-CoA + Glycerol 3-phosphate => Coenzyme A + LPA(18:0/0:0); catalyst: Glycerol-3-phosphate acyltransferase 1, mitochondrial (GPAM)
3. LPA(18:0/0:0) + Stearidonoyl-CoA => Coenzyme A + PA(18:0/18:4(6Z,9Z,12Z,15Z)); catalyst: 1-acyl-sn-glycerol-3-phosphate acyltransferase alpha (AGPAT1)
4. Water + PA(18:0/18:4(6Z,9Z,12Z,15Z)) => DG(18:0/18:4(6Z,9Z,12Z,15Z)/0:0) + Phosphate; catalyst: Phosphatidate phosphatase LPIN1 (LPIN1)
5. Eicosadienoyl-CoA + DG(18:0/18:4(6Z,9Z,12Z,15Z)/0:0) => Coenzyme A + TG(18:0/18:4(6Z,9Z,12Z,15Z)/20:2(11Z,14Z)); catalyst: Diacylglycerol O-acyltransferase 1 (DGAT1)

Linked pathways
Glycolysis via Dihydroxyacetone phosphate

Proteins
Glycerol-3-phosphate acyltransferase 1, mitochondrial (GPAM, Q9HCL2); Glycerol-3-phosphate dehydrogenase [NAD(+)], cytoplasmic (GPD1, P21695); 1-acyl-sn-glycerol-3-phosphate acyltransferase alpha (AGPAT1, Q99943); Diacylglycerol O-acyltransferase 1 (DGAT1, O75907); Phosphatidate phosphatase LPIN1 (LPIN1, Q14693)

Metabolites
Coenzyme A; DG(18:0/18:4(6Z,9Z,12Z,15Z)/0:0); Dihydroxyacetone phosphate; Eicosadienoyl-CoA; Glycerol 3-phosphate; Hydrogen Ion; LPA(18:0/0:0); NAD; NADH; PA(18:0/18:4(6Z,9Z,12Z,15Z)); Phosphate; Stearidonoyl-CoA; Stearoyl-CoA; TG(18:0/18:4(6Z,9Z,12Z,15Z)/20:2(11Z,14Z)); Water

References
PMID 18238778, PMID 21873652, PMID 16214399, PMID 8944226, PMID 24549054, PMID 7772607, PMID 14702039, PMID 17974005